Intracellular demand in Acinetobacter baumannii strain 470.2675
Subsystem of iCN718 strain model 470.2675, a genome-scale metabolic model of Acinetobacter baumannii strain 470.2675. It holds 8 reactions.

Boundary reactions, cytosol, leaves the system: L-Methionine; protein; RNA c; Cav c; Phospholipid c; Lipids c; Lps c; Biomass: total.